One subsystem of AGORA2 Propionibacterium avidum 44067, a genome-scale metabolic model of Propionibacterium avidum 44067, version 2.01: 20 reactions and 20 genes.
Reactions are grouped by the subsystem they have in other AGORA2 strains.

1. 1-Pyrroline-4-hydroxy-2-carboxylate aminohydrolase (decyclizing), EC 3.5.4.22
   1-Pyrroline-4-hydroxy-2-carboxylate + H2O + H+ <-> 2,5-Dioxopentanoate + Ammonium  (cytoplasm)
   Genes: g.30858.CDS.594
   MetaNetX MNXR93752

2. acetylglutamate kinase, EC 2.7.2.8
   N-acetyl-L-glutamate(2-) + ATP -> N-acetyl-L-gamma-glutamyl phosphate(3-) + ADP  (cytoplasm)
   Genes: 1170318.3.888_19_1.peg
   MetaNetX MNXR382

3. acetylornithine transaminase, EC 2.6.1.11
   N(2)-acetyl-L-ornithine + 2-Oxoglutarate <-> 2-acetamido-5-oxopentanoate + L-glutamate  (cytoplasm)
   Genes: 1170318.3.887_7.peg
   MetaNetX MNXR30610

4. glutamate 5-kinase, EC 2.7.2.11
   ATP + L-glutamate -> ADP + L-Glutamate 5-phosphate  (cytoplasm)
   Genes: 1170318.3.1378.peg
   MetaNetX MNXR32778

5. Glutamate-5-semialdehyde dehydrogenase, reversible, EC 1.2.1.41
   L-Glutamate 5-phosphate + H+ + NADPH <-> L-Glutamate 5-semialdehyde + NADP+ + phosphate  (cytoplasm)
   Genes: 1170318.3.1377.peg
   MetaNetX MNXR2454

6. allophanate hydrolase, EC 3.5.1.54
   Allophanate + H2O + 3 H+ -> 2 CO2 + 2 Ammonium  (cytoplasm)
   Genes: g.30858.CDS.1082 and g.30858.CDS.1540
   MetaNetX MNXR81667

7. Arginine deiminase, EC 3.5.3.6
   L-arginine + H2O -> L-citrulline + Ammonium  (cytoplasm)
   Genes: g.30858.CDS.540 or g.30858.CDS.1500 or g.30858.CDS.540 or g.30858.CDS.1500
   MetaNetX MNXR81722

8. Carbamate kinase, EC 2.7.2.2
   ATP + CO2 + Ammonium <-> ADP + Carbamoyl phosphate + 2 H+  (cytoplasm)
   Genes: g.30858.CDS.825 or g.30858.CDS.1435
   MetaNetX MNXR81878

9. N-acetylornithine carbamoyltransferase, EC 2.1.3.9
   N(2)-acetyl-L-ornithine + Carbamoyl phosphate -> N-Acetyl-L-citrulline + phosphate  (cytoplasm)
   Genes: 1170318.3.peg.1604 or 1170318.3.peg.93
   MetaNetX MNXR8742

10. 2-dehydro-3-deoxy-phosphogluconate aldolase, EC 4.1.2.14
   4-hydroxy-2-oxoglutarate(2-) <-> glyoxylate + Pyruvate  (cytoplasm)
   Genes: ((g.30858.CDS.1196 or g.30858.CDS.764) and (g.30858.CDS.1196 or g.30858.CDS.764)) or g.30858.CDS.764 or g.30858.CDS.1196
   MetaNetX MNXR1487

11. gamma-glutamyl-gamma aminobutyric acid dehydrogenase, EC 1.2.1.-
   gamma-glutamyl-gamma-butyraldehyde + H2O + NADP+ <-> gamma-glutamyl-gamma aminobutyric acid + 2 H+ + NADPH  (cytoplasm)
   Genes: g.30858.CDS.1911
   MetaNetX MNXR2598

12. Gamma-glutamyl-gamma aminobutyric acid dehydrogenase, NAD, EC 1.2.1.-
   gamma-glutamyl-gamma-butyraldehyde + H2O + NAD+ <-> gamma-glutamyl-gamma aminobutyric acid + 2 H+ + NADH  (cytoplasm)
   Genes: g.30858.CDS.1911
   MetaNetX MNXR85589

13. methylthioadenosine nucleosidase, EC 3.2.2.16
   5-Methylthioadenosine + H2O -> 5-Methylthio-D-ribose + Adenine  (cytoplasm)
   Genes: g.30858.CDS.1069 and g.30858.CDS.1069
   MetaNetX MNXR3638

14. L-ProlineNADP+ 5-oxidoreductase, EC 1.5.1.2
   NADP+ + L-proline <-> 1-Pyrroline-5-carboxylate + 2 H+ + NADPH  (cytoplasm)
   Genes: 1170318.3.peg.1839
   MetaNetX MNXR7299

15. L-ProlineNAD+ 5-Oxidoreductase, EC 1.5.1.2, 1.5.99.8
   NAD+ + L-proline -> 1-Pyrroline-5-carboxylate + 2 H+ + NADH  (cytoplasm)
   Genes: g.30858.CDS.1283
   Rhea 14108; KEGG R01248; MetaNetX MNXR102303

16. Proline Dehydrogenase, EC 1.5.-.-, 1.5.99.8
   FAD + L-proline -> 1-Pyrroline-5-carboxylate + FADH2 + H+  (cytoplasm)
   Genes: g.30858.CDS.1273
   KEGG R10507; MetaNetX MNXR103187

17. Proline dehydrogenase (trans-4-Hydroxy-L-proline), EC 1.5.99.8
   trans-4-hydroxy-L-proline + FAD <-> L-1-Pyrroline-3-hydroxy-5-carboxylate + FADH2 + H+  (cytoplasm)
   Genes: g.30858.CDS.1273
   MetaNetX MNXR85051

18. Succinylarginine dihydrolase, EC 2.6.1.69
   2 H2O + 2 H+ + N2-Succinyl-L-arginine -> CO2 + 2 Ammonium + N2-Succinyl-L-ornithine  (cytoplasm)
   Genes: g.30858.CDS.1500 or g.30858.CDS.540
   MetaNetX MNXR84149

19. N-succinyl-L-citrulline desuccinylase (spontaneous)
   H2O + N-succinyl-L-citrulline -> L-citrulline + H+ + Succinate  (cytoplasm)

20. putative succinylornthine synthesis (hypothetical reaction)
   Ornithine + Succinate -> H2O + N2-Succinyl-L-ornithine  (cytoplasm)

Subsystem: Arginine and proline metabolism